One subsystem of AGORA2 Streptococcus mutans 15VF2, a genome-scale metabolic model of Streptococcus mutans 15VF2, version 2.01: 4 reactions and 8 genes.

reaction | equation | compartment | EC | gene rule | PMID
CDP-3,6-dideoxy-D-glucose 2-epimerase | CDP-3,6-dideoxy-D-glucose <=> CDP-3,6-dideoxy-D-mannose | cytosol | - | SMU40_RS07250 or wecB [WP_002263104.1] | -
Glucose-1-Phosphate Thymidylyltransferase | dTTP + D-Glucose 1-phosphate + H+ => dTDP-glucose(2-) + Diphosphate | cytosol | 2.7.7.24 | WP_002276675.1 or SMU40_RS07350 | -
DTDPglucose 4, 6-Dehydratase | dTDP-glucose(2-) => dTDP-4-dehydro-6-deoxy-alpha-D-glucose(2-) + H2O | cytosol | 4.2.1.46 | WP_002276676.1 or SMU40_RS07340 | -
ATP:D-ribose-5-phosphate 1-phosphotransferase | ATP + alpha-D-Ribose 5-phosphate <=> ADP + H+ + D-Ribose 1,5-bisphosphate | cytosol | - | SMU40_RS03855 or I6L88_RS03990 [WP_002264272.1] | -

Genes: SMU40_RS07250, wecB, WP_002276675.1, SMU40_RS07350, SMU40_RS03855, I6L88_RS03990, WP_002276676.1, SMU40_RS07340

Subsystem: Nucleotide sugar metabolism